One subsystem of SRR9205642.asm1 (Gibbons-Lab/2021_microbiome_course_data), a genome-scale metabolic model of an organism or community that the file does not name: 33 reactions and 23 genes.
The model file names no subsystems; reactions are grouped by the subsystem or pathway that their identifiers have in BiGG, VMH, KEGG or MetaCyc, so a group may be only a fragment of its pathway.

- (S)-2-Acetolactate -> 2-Oxo-3-hydroxyisovalerate in the cytosol. 2-Acetolactate methylmutase, encoded by k141_40_154.
- (R)-2,3-Dihydroxy-3-methylbutanoate + NADP+ <-> 2-Oxo-3-hydroxyisovalerate + H+ + NADPH in the cytosol. (R)-2,3-Dihydroxy-3-methylbutanoate:NADP+ oxidoreductase, encoded by k141_40_154.
- 2 methylbutyraldehyde + H2O + NAD+ <-> 2 methyl butanoic acid + 2 H+ + NADH in the cytosol. 2 methylbutanal dehydrogenase acid forming, no gene assigned.
- (S)-2-Acetolactate + Thiamine diphosphate <-> Hydroxy ethyl Thiamin diphosphate + Pyruvate in the cytosol. Acetolactate synthase (EC 2.2.1.6), encoded by k141_40_150.
- O-Acetyl-L-serine + Reduced thioredoxin + Thiosulfate -> Acetate + L-Cysteine + Sulfite + Oxidized thioredoxin + H+ in the cytosol. O3-Acetyl-L-serine acetate-lyase (adding hydrogen sulfide), encoded by k141_11_38.
- 2-Oxoglutarate + L-Cysteine -> L-Glutamate + Mercaptopyruvate in the cytosol. Aspartate transaminase, encoded by k141_17_322.
- L-Alanine + H2O + NAD+ -> H+ + NADH + Ammonium + Pyruvate in the cytosol. L-alanine dehydrogenase (EC 1.4.1.1), encoded by k141_34_5.
- 4-Phospho-L-aspartate + NADPH + H+ <-> L-Aspartate 4-semialdehyde + NADP+ + Phosphate in the cytosol. Aspartate-semialdehyde dehydrogenase, encoded by k141_17_187.
- L-Aspartate 4-semialdehyde + H+ + NADPH + Putrescine -> Carboxyspermidine + H2O + NADP+ in the cytosol. Carboxyspermidine dehydrogenase (EC 1.5.1.43), encoded by k141_34_198.
- Carboxyspermidine + H+ -> CO2 + Spermidine in the cytosol. Carboxynorspermidine decarboxylase (EC 4.1.1.96), encoded by k141_14_198.
- 2 ATP + L-Glutamine + H2O + Bicarbonate -> 2 ADP + Carbamoyl phosphate + L-Glutamate + 2 H+ + Phosphate in the cytosol. Carbamoyl-phosphate synthase (glutamine-hydrolysing), encoded by k141_14_96 and k141_14_97.
- O-Acetyl-L-serine + L-Homocysteine -> Acetate + L-Cystathionine + H+ in the cytosol. Cystathionine gamma-lyase, encoded by k141_34_73.
- D-Erythrose 4-phosphate + H2O + Phosphoenolpyruvate -> 2-Dehydro-3-deoxy-D-arabino-heptonate 7-phosphate + Phosphate in the cytosol. 3-deoxy-D-arabino-heptulosonate 7-phosphate synthetase, encoded by k141_47_16.
- Acetyl-CoA + 2-Oxoglutarate + H2O + 2 H+ -> CoA + 2 Hydroxybutane 1 2 4 tricarboxylate C7H7O7 in the cytosol. Homocitrate synthase, encoded by k141_44_92 or k141_44_96.
- 3-Carboxy-2-hydroxy-4-methylpentanoate + NAD+ -> (2S)-2-isopropyl-3-oxosuccinate + H+ + NADH in the cytosol. 3-isopropylmalate dehydrogenase, encoded by k141_44_91.
- (2S)-2-isopropyl-3-oxosuccinate + H+ -> 4-Methyl-2-oxopentanoate + CO2 in the cytosol. (2S)-2-isopropyl-3-oxosuccinate decarboxylation (spontaneous), no gene assigned.
- L-Arogenate + Oxaloacetate <-> L-Aspartate + Prephenate + H+ in the cytosol. L-Aspartate 2-oxoglutarate aminotransferase, encoded by k141_14_250.
- L-Aspartate + ATP + L-Citrulline -> AMP + N(omega)-(L-Arginino)succinate + Diphosphate + H+ in the cytosol. Argininosuccinate synthase, reversible, encoded by k141_17_262.
- LL-2,6-Diaminoheptanedioate + 2-Oxoglutarate -> L-Glutamate + H2O + H+ + 2,3,4,5-Tetrahydrodipicolinate in the cytosol. LL-diaminopimelate aminotransferase (EC 2.6.1.83), encoded by k141_14_86.
- L-Histidinol + NAD+ -> H+ + L-Histidinal + NADH in the cytosol. L-Histidinol NAD oxidoreductase, encoded by k141_44_360.
- H2O + L-Histidinal + NAD+ -> 2 H+ + L-Histidine + NADH in the cytosol. L-Histidinal NAD oxidoreductase, encoded by k141_44_360.
- Glyceraldehyde 3-phosphate + L-Glutamine + Alpha-D-Ribose 5-phosphate -> L-Glutamate + 3 H2O + H+ + Phosphate + Pyridoxal 5'-phosphate in the cytosol. Pyridoxal-5-phosphate synthase, no gene assigned.
- H2O + 1-(5-Phosphoribosyl)-ATP -> Diphosphate + 1-(5-Phosphoribosyl)-AMP + H+ in the cytosol. Phosphoribosyl-ATP pyrophosphatase, encoded by k141_44_226.
- 2-Methylbutanoyl-CoA + Phosphate -> 2 methylbutanoyl p + CoA in the cytosol. 2 oxobutanoyl coa phosphotransacetylation, encoded by k141_17_222.
- 2 methylbutanoyl p + ADP -> 2 methyl butanoic acid + ATP in the cytosol. 2 methylbutanoyl p acyl kinase, encoded by k141_17_223.
- Isovaleryl-CoA + Phosphate -> CoA + Isovaleryl phosphate in the cytosol. Isovaleryl coa phosphotransacetylation, encoded by k141_17_222.
- ADP + Isovaleryl phosphate -> 3 methylbutanoic acid + ATP in the cytosol. Isovaleryl p acyl kinase, encoded by k141_17_223.
- Isobutyryl-CoA + Phosphate -> CoA + Isobutyryl phosphate in the cytosol. Isobutyryl phosphotransacetylase, encoded by k141_17_222.
- ADP + Isobutyryl phosphate -> 2 methylpropanoic acid + ATP in the cytosol. Isobutyryl p acyl kinase, encoded by k141_17_223.
- 2 methylpropanoic acid [cytosol] + H+ [cytosol] <-> 2 methylpropanoic acid [extracellular space] + H+ [extracellular space]. 2 methylpropanoic acid transport H symport, no gene assigned.
- ATP + Shikimate -> ADP + Shikimate 5-phosphate + H+ in the cytosol. Shikimate kinase, encoded by k141_29_72.
- L-Homoserine + O-Phospho-L-serine -> O-Phospho-L-homoserine + L-Serine in the cytosol. Phosphoserine:homoserine phosphotransferase, no gene assigned.
- O-Phospho-L-serine + L-Threonine -> L-Serine + L-Threonine O-3-phosphate in the cytosol. Threonine phosphotransferase, no gene assigned.

Genes: k141_40_154, k141_17_223, k141_40_150, k141_11_38, k141_34_5, k141_17_262, k141_17_187, k141_17_322, k141_14_96, k141_14_97, k141_14_198, k141_34_198, k141_34_73, k141_47_16, k141_44_92, k141_44_96, k141_44_91, k141_14_250, k141_14_86, k141_44_360, k141_44_226, k141_17_222, k141_29_72

Subsystem: Amino Acid Metabolism